Plant polysaccharide degradation in Escherichia coli E128010
Subsystem of AGORA2 Escherichia coli E128010, a genome-scale metabolic model of Escherichia coli E128010, version 2.01. It holds 6 reactions and 6 genes.

1. UDP-apiose:apigenin 7-O-beta-D-glucoside 2-O-beta-D-apiofuranosyltransferase (ABGAFT)
   Apigenin 7-O-beta-D-glucoside + UDP-apiose <=> Apigenin 7-O-[beta-D-apiosyl-(1->2)-beta-D-glucoside] + H+ + UDP  (cytosol)
   Genes: ECE128010_RS09625

2. ATP:L-arabinose 1-phosphotransferase (ARABPT)
   L-arabinose + ATP <=> ADP + beta-L-Arabinose 1-phosphate  (cytosol)
   Genes: WP_000144076.1 or ECE128010_RS12880

3. a-galactosidase (melibiose) (GALS3), EC 3.2.1.22
   H2O + Melibiose => D-Galactose + D-glucose  (cytosol)
   Genes: ECE128010_RS16820

4. a-galactosidase (stachyose) (STYSGH), EC 3.2.1.22
   H2O + Stachyose <=> D-Galactose + Raffinose  (cytosol)
   Genes: ECE128010_RS16820

5. Raffinose galactohydrolase (RAFGH), EC 3.2.1.22
   H2O + Raffinose => D-Galactose + Sucrose  (cytosol)
   Genes: ECE128010_RS16820

6. sucrose hydrolyzing enzyme (SUCR), EC 3.2.1.26
   H2O + Sucrose => D-Fructose + D-glucose  (cytosol)
   Genes: WP_000648992.1 or ECE128010_RS02520

Genes: ECE128010_RS09625, WP_000144076.1, ECE128010_RS12880, ECE128010_RS16820, WP_000648992.1, ECE128010_RS02520